One subsystem of AGORA2 Klebsiella pneumoniae subsp pneumoniae KPNIH22, a genome-scale metabolic model of Klebsiella pneumoniae subsp pneumoniae KPNIH22, version 2.01: 492 reactions (part 2 of 3).
Reactions are grouped by the subsystem they have in other AGORA2 strains.

- formaldehyde [extracellular] <=> formaldehyde [periplasm]. formaldehyde diffusion extracellular to periplasm, no gene assigned.
- formaldehyde [periplasm] <=> formaldehyde [cytoplasm]. Free Diffusion, periplasmatic, no gene assigned.
- 5-Fluorocytosine [extracellular] <=> 5-Fluorocytosine [periplasm]. 5-Fluorocytosine diffusion extracellular to periplasm, no gene assigned.
- 5-Fluorocytosine [periplasm] <=> 5-Fluorocytosine [cytoplasm]. 5-fluorocytosine transport via Faciliated Diffusion, periplasmatic, no gene assigned.
- Fe2+ [extracellular] <=> Fe2+ [periplasm]. Fe2+ diffusion extracellular to periplasm, no gene assigned.
- ATP [cytoplasm] + Fe2+ [periplasm] + H2O [cytoplasm] => ADP [cytoplasm] + Fe2+ [cytoplasm] + H+ [cytoplasm] + phosphate [cytoplasm]. iron (II) transport via ABC system, periplasmatic, no gene assigned.
- Fe3+ [extracellular] <=> Fe3+ [periplasm]. Fe3+ diffusion extracellular to periplasm, no gene assigned.
- ATP [cytoplasm] + Fe3+ [periplasm] + H2O [cytoplasm] => ADP [cytoplasm] + Fe3+ [cytoplasm] + H+ [cytoplasm] + phosphate [cytoplasm]. iron (III) transport via ABC system, periplasmatic (EC 3.6.3.30), no gene assigned.
- Fe3+ [periplasm] => Fe3+ [cytoplasm]. iron III transport, periplasmatic, no gene assigned.
- Ferrichrome [extracellular] <=> Ferrichrome [periplasm]. Ferrichrome diffusion extracellular to periplasm, no gene assigned.
- ATP [cytoplasm] + Ferrichrome [periplasm] + H2O [cytoplasm] => ADP [cytoplasm] + Ferrichrome [cytoplasm] + H+ [cytoplasm] + phosphate [cytoplasm]. Ferrichrome transport via ABC module, periplasmatic (EC 3.6.3.34), no gene assigned.
- Formate [extracellular] <=> Formate [periplasm]. Formate diffusion extracellular to periplasm, no gene assigned.
- Formate [periplasm] + H+ [periplasm] <=> Formate [cytoplasm] + H+ [cytoplasm]. formate transport in via proton symport, periplasmatic, no gene assigned.
- D-Fructose [extracellular] <=> D-Fructose [periplasm]. D-Fructose diffusion extracellular to periplasm, no gene assigned.
- D-Fructose [periplasm] + Phosphoenolpyruvate [cytoplasm] => D-Fructose 1-phosphate [cytoplasm] + Pyruvate [cytoplasm]. D-fructose transport via PEP:Pyr PTS, periplasmatic, no gene assigned.
- D-Fructose [periplasm] <=> D-Fructose [cytoplasm]. Transport of D-Fructose via Uniport, periplasmatic, no gene assigned.
- L-Fucose 1-phosphate [extracellular] <=> L-Fucose 1-phosphate [periplasm]. L-Fucose 1-phosphate diffusion extracellular to periplasm, no gene assigned.
- L-Fucose 1-phosphate [periplasm] + 2 phosphate [cytoplasm] <=> L-Fucose 1-phosphate [cytoplasm] + 2 phosphate [periplasm]. Fucose 1-phosphate transport via phosphate antiport, periplasmatic, no gene assigned.
- L-fucose [extracellular] <=> L-fucose [periplasm]. L-fucose diffusion extracellular to periplasm, no gene assigned.
- 2 L-fucose [periplasm] + H+ [periplasm] <=> 2 L-fucose [cytoplasm] + H+ [cytoplasm]. L-fucose transport via proton symport (2 per proton), periplasmatic, no gene assigned.
- Fumarate [extracellular] <=> Fumarate [periplasm]. Fumarate diffusion extracellular to periplasm, no gene assigned.
- Fumarate [periplasm] + 2 H+ [periplasm] => Fumarate [cytoplasm] + 2 H+ [cytoplasm]. Fumarate transport via proton symport (2 H), periplasmatic, no gene assigned.
- Fumarate [cytoplasm] <=> Fumarate [periplasm]. Fumarate transport via diffusion, periplasmatic, no gene assigned.
- D-Glucose 6-phosphate [extracellular] <=> D-Glucose 6-phosphate [periplasm]. D-Glucose 6-phosphate diffusion extracellular to periplasm, no gene assigned.
- D-Glucose 6-phosphate [periplasm] + 2 phosphate [cytoplasm] => D-Glucose 6-phosphate [cytoplasm] + 2 phosphate [periplasm]. Glucose-6-phosphate transport via phosphate antiport, periplasmatic, no gene assigned.
- D-Galactonate [extracellular] <=> D-Galactonate [periplasm]. D-Galactonate diffusion extracellular to periplasm, no gene assigned.
- D-Galactonate [periplasm] + H+ [periplasm] <=> D-Galactonate [cytoplasm] + H+ [cytoplasm]. D-galactonate transport via proton symport, reversible, periplasmatic, no gene assigned.
- D-Galactarate [extracellular] <=> D-Galactarate [periplasm]. D-Galactarate diffusion extracellular to periplasm, no gene assigned.
- D-Galactarate [periplasm] + H+ [periplasm] <=> D-Galactarate [cytoplasm] + H+ [cytoplasm]. galactarate transport in via proton symport, periplasmatic, no gene assigned.
- galactitol [extracellular] <=> galactitol [periplasm]. galactitol diffusion extracellular to periplasm, no gene assigned.
- galactitol [periplasm] + Phosphoenolpyruvate [cytoplasm] => Galactitol 1-phosphate [cytoplasm] + Pyruvate [cytoplasm]. Galactitol transport via PEP:Pyr PTS, periplasmatic, no gene assigned.
- D-Galacturonate [cytoplasm] + H+ [cytoplasm] <=> D-Galacturonate [periplasm] + H+ [periplasm]. galacturonate transport in via proton symport, periplasmatic, no gene assigned.
- D-Galacturonate [extracellular] <=> D-Galacturonate [periplasm]. D-Galacturonate diffusion extracellular to periplasm, no gene assigned.
- D-Galactose [extracellular] <=> D-Galactose [periplasm]. D-Galactose diffusion extracellular to periplasm, no gene assigned.
- ATP [cytoplasm] + D-Galactose [periplasm] + H2O [cytoplasm] => ADP [cytoplasm] + D-Galactose [cytoplasm] + H+ [cytoplasm] + phosphate [cytoplasm]. D-galactose transport via ABC system, periplasmatic (EC 3.6.3.17), no gene assigned.
- D-Galactose [periplasm] <=> D-Galactose [cytoplasm]. Galactose Transport (Uniport), periplasmatic, no gene assigned.
- D-Galactose [periplasm] + 2 H+ [periplasm] => D-Galactose [cytoplasm] + 2 H+ [cytoplasm]. D-Galactose Transport via Proton Symport, periplasmatic, no gene assigned.
- D-Glucosamine [extracellular] <=> D-Glucosamine [periplasm]. D-Glucosamine diffusion extracellular to periplasm, no gene assigned.
- D-Glucosamine [periplasm] + Phosphoenolpyruvate [cytoplasm] => D-Glucosamine 6-phosphate [cytoplasm] + Pyruvate [cytoplasm]. D-glucosamine transport via PEP:Pyr PTS, periplasmatic, no gene assigned.
- glycocholate [extracellular] <=> glycocholate [periplasm]. Glycocholate diffusion extracellular to periplasm, no gene assigned.
- D-gluconate [extracellular] <=> D-gluconate [periplasm]. D-gluconate diffusion extracellular to periplasm, no gene assigned.
- D-gluconate [periplasm] + H+ [periplasm] <=> D-gluconate [cytoplasm] + H+ [cytoplasm]. D-gluconate transport via proton symport, reversible, periplasmatic, no gene assigned.
- D-glucarate(2-) [extracellular] <=> D-glucarate(2-) [periplasm]. D-glucarate(2-) diffusion extracellular to periplasm, no gene assigned.
- D-glucarate(2-) [periplasm] + H+ [periplasm] <=> D-glucarate(2-) [cytoplasm] + H+ [cytoplasm]. glucarate transport in via proton symport, periplasmatic, no gene assigned.
- D-glucuronate [extracellular] <=> D-glucuronate [periplasm]. D-glucuronate diffusion extracellular to periplasm, no gene assigned.
- D-glucuronate [periplasm] + H+ [periplasm] <=> D-glucuronate [cytoplasm] + H+ [cytoplasm]. glucuronate transport in via proton symport, periplasmatic, no gene assigned.
- D-glucose [extracellular] <=> D-glucose [periplasm]. D-glucose diffusion extracellular to periplasm, no gene assigned.
- ATP [cytoplasm] + D-glucose [periplasm] + H2O [cytoplasm] => ADP [cytoplasm] + D-glucose [cytoplasm] + H+ [cytoplasm] + phosphate [cytoplasm]. D-glucose transport via ABC system, periplasmatic (EC 3.6.3.17), no gene assigned.
- D-glucose [periplasm] + Phosphoenolpyruvate [cytoplasm] => D-Glucose 6-phosphate [cytoplasm] + Pyruvate [cytoplasm]. D-glucose transport via PEP:Pyr PTS, periplasmatic, no gene assigned.
- D-glucose [periplasm] + H+ [periplasm] => D-glucose [cytoplasm] + H+ [cytoplasm]. D-glucose transport in via proton symport, periplasmatic, no gene assigned.
- L-glutamine [extracellular] <=> L-glutamine [periplasm]. L-glutamine diffusion extracellular to periplasm, no gene assigned.
- ATP [cytoplasm] + L-glutamine [periplasm] + H2O [cytoplasm] => ADP [cytoplasm] + L-glutamine [cytoplasm] + H+ [cytoplasm] + phosphate [cytoplasm]. L-glutamine transport via ABC system, periplasmatic (EC 3.6.3.21), no gene assigned.
- L-glutamate [extracellular] <=> L-glutamate [periplasm]. L-glutamate diffusion extracellular to periplasm, no gene assigned.
- ATP [cytoplasm] + L-glutamate [periplasm] + H2O [cytoplasm] => ADP [cytoplasm] + L-glutamate [cytoplasm] + H+ [cytoplasm] + phosphate [cytoplasm]. L-glutamate transport via ABC system, periplasmatic (EC 3.6.3.21), no gene assigned.
- L-glutamate [periplasm] + H+ [periplasm] <=> L-glutamate [cytoplasm] + H+ [cytoplasm]. L-glutamate transport via proton symport, reversible, periplasmatic, no gene assigned.
- L-glutamate [periplasm] + Sodium [periplasm] => L-glutamate [cytoplasm] + Sodium [cytoplasm]. Major Facilitator (Mfs) Tcdb:2.A.18.6.3, periplasmatic, no gene assigned.
- Glycyl-L-asparagine [extracellular] <=> Glycyl-L-asparagine [periplasm]. Glycyl-L-asparagine diffusion extracellular to periplasm, no gene assigned.
- ATP [cytoplasm] + Glycyl-L-asparagine [periplasm] + H2O [cytoplasm] => ADP [cytoplasm] + Glycyl-L-asparagine [cytoplasm] + H+ [cytoplasm] + phosphate [cytoplasm]. Glycyl-L-asparagine transport via ABC system, periplasmatic, no gene assigned.
- Glycyl-L-aspartate [extracellular] <=> Glycyl-L-aspartate [periplasm]. Glycyl-L-aspartate diffusion extracellular to periplasm, no gene assigned.
- ATP [cytoplasm] + Glycyl-L-aspartate [periplasm] + H2O [cytoplasm] => ADP [cytoplasm] + Glycyl-L-aspartate [cytoplasm] + H+ [cytoplasm] + phosphate [cytoplasm]. Glycyl-L-aspartate transport via ABC system, periplasmatic, no gene assigned.
- glycine betaine [extracellular] <=> glycine betaine [periplasm]. glycine betaine diffusion extracellular to periplasm, no gene assigned.
- ATP [cytoplasm] + glycine betaine [periplasm] + H2O [cytoplasm] => ADP [cytoplasm] + glycine betaine [cytoplasm] + H+ [cytoplasm] + phosphate [cytoplasm]. Glycine betaine transport via ABC system, periplasmatic, no gene assigned.
- glycine betaine [periplasm] + H+ [periplasm] <=> glycine betaine [cytoplasm] + H+ [cytoplasm]. Glycine betaine transport via proton symport, reversible, periplasmatic, no gene assigned.
- Glycerol 3-phosphate [extracellular] <=> Glycerol 3-phosphate [periplasm]. Glycerol 3-phosphate diffusion extracellular to periplasm, no gene assigned.
- ATP [cytoplasm] + Glycerol 3-phosphate [periplasm] + H2O [cytoplasm] => ADP [cytoplasm] + Glycerol 3-phosphate [cytoplasm] + H+ [cytoplasm] + phosphate [cytoplasm]. sn-Glycerol 3-phosphate transport via ABC system, periplasmatic (EC 3.6.3.20), no gene assigned.
- Glycerol 3-phosphate [periplasm] + H+ [periplasm] => Glycerol 3-phosphate [cytoplasm] + H+ [cytoplasm]. glycerol-3-phosphate transport in via proton symport irreversible, periplasmatic, no gene assigned.
- Gly-Cys [extracellular] <=> Gly-Cys [periplasm]. Gly-Cys diffusion extracellular to periplasm, no gene assigned.
- ATP [cytoplasm] + Gly-Cys [periplasm] + H2O [cytoplasm] => ADP [cytoplasm] + Gly-Cys [cytoplasm] + H+ [cytoplasm] + phosphate [cytoplasm]. Gly-Cys ABC transporter, periplasmatic, no gene assigned.
- Glycerol [extracellular] <=> Glycerol [periplasm]. Glycerol diffusion extracellular to periplasm, no gene assigned.
- Glycerol [cytoplasm] <=> Glycerol [periplasm]. Glycerol Transport via Channel, periplasmatic, no gene assigned.
- Glycyl-L-glutamine [extracellular] <=> Glycyl-L-glutamine [periplasm]. Glycyl-L-glutamine diffusion extracellular to periplasm, no gene assigned.
- ATP [cytoplasm] + Glycyl-L-glutamine [periplasm] + H2O [cytoplasm] => ADP [cytoplasm] + Glycyl-L-glutamine [cytoplasm] + H+ [cytoplasm] + phosphate [cytoplasm]. Glycyl-L-glutamine transport via ABC system, periplasmatic, no gene assigned.
- Glycyl-L-glutamate [extracellular] <=> Glycyl-L-glutamate [periplasm]. Glycyl-L-glutamate diffusion extracellular to periplasm, no gene assigned.
- ATP [cytoplasm] + Glycyl-L-glutamate [periplasm] + H2O [cytoplasm] => ADP [cytoplasm] + Glycyl-L-glutamate [cytoplasm] + H+ [cytoplasm] + phosphate [cytoplasm]. Glycyl-L-glutamate transport via ABC system, periplasmatic, no gene assigned.
- Glycylleucine [extracellular] <=> Glycylleucine [periplasm]. Glycylleucine diffusion extracellular to periplasm, no gene assigned.
- Glycylleucine [periplasm] + H+ [periplasm] => Glycylleucine [cytoplasm] + H+ [cytoplasm]. Transport of Glycylleucine by the Apical Pept1 Amino Acid Transporters, periplasmatic, no gene assigned.
- Glycyl-L-methionine [extracellular] <=> Glycyl-L-methionine [periplasm]. Glycyl-L-methionine diffusion extracellular to periplasm, no gene assigned.
- ATP [cytoplasm] + Glycyl-L-methionine [periplasm] + H2O [cytoplasm] => ADP [cytoplasm] + Glycyl-L-methionine [cytoplasm] + H+ [cytoplasm] + phosphate [cytoplasm]. Glycyl-L-methionine transport via ABC system, periplasmatic, no gene assigned.
- Glycylphenylalanine [extracellular] <=> Glycylphenylalanine [periplasm]. Glycylphenylalanine diffusion extracellular to periplasm, no gene assigned.
- ATP [cytoplasm] + Glycylphenylalanine [periplasm] + H2O [cytoplasm] => ADP [cytoplasm] + Glycylphenylalanine [cytoplasm] + H+ [cytoplasm] + phosphate [cytoplasm]. Glycyl-L-phenylalanine transport via ABC system, periplasmatic, no gene assigned.
- Glycylproline [extracellular] <=> Glycylproline [periplasm]. Glycylproline diffusion extracellular to periplasm, no gene assigned.
- ATP [cytoplasm] + Glycylproline [periplasm] + H2O [cytoplasm] => ADP [cytoplasm] + Glycylproline [cytoplasm] + H+ [cytoplasm] + phosphate [cytoplasm]. Glycyl-L-proline transport via ABC system, periplasmatic, no gene assigned.
- Glycyl-L-tyrosine [extracellular] <=> Glycyl-L-tyrosine [periplasm]. Glycyl-L-tyrosine diffusion extracellular to periplasm, no gene assigned.
- ATP [cytoplasm] + Glycyl-L-tyrosine [periplasm] + H2O [cytoplasm] => ADP [cytoplasm] + Glycyl-L-tyrosine [cytoplasm] + H+ [cytoplasm] + phosphate [cytoplasm]. Glycyl-L-tyrosine transport via ABC system, periplasmatic, no gene assigned.
- Glycine [extracellular] <=> Glycine [periplasm]. Glycine diffusion extracellular to periplasm, no gene assigned.
- Glycine [periplasm] + H+ [periplasm] <=> Glycine [cytoplasm] + H+ [cytoplasm]. Glycine Reversible Transport via Proton Symport, periplasmatic, no gene assigned.
- Guanosine [extracellular] <=> Guanosine [periplasm]. Guanosine diffusion extracellular to periplasm, no gene assigned.
- Guanosine [periplasm] + H+ [periplasm] <=> Guanosine [cytoplasm] + H+ [cytoplasm]. Guanosine Transport in via Proton Symport Reversible, periplasmatic, no gene assigned.
- H2O [extracellular] <=> H2O [periplasm]. Water diffusion extracellular to periplasm, no gene assigned.
- H2O [periplasm] <=> H2O [cytoplasm]. H2O Transport via Diffusion, periplasmatic, no gene assigned.
- Hydrogen [cytoplasm] <=> Hydrogen [periplasm]. hydrogen transport, periplasmatic, no gene assigned.
- Hydrogen [extracellular] <=> Hydrogen [periplasm]. Hydrogen diffusion extracellular to periplasm, no gene assigned.
- Hexadecanoate (n-C16:0) [extracellular] <=> Hexadecanoate (n-C16:0) [periplasm]. Hexadecanoate (n-C16:0) diffusion extracellular to periplasm, no gene assigned.
- H+ [periplasm] + Hexadecanoate (n-C16:0) [periplasm] => H+ [cytoplasm] + Hexadecanoate (n-C16:0) [cytoplasm]. Hexadecanoate transport via proton symport, periplasmatic, no gene assigned.
- hexanesulfonate [extracellular] <=> hexanesulfonate [periplasm]. hexanesulfonate diffusion extracellular to periplasm, no gene assigned.
- ATP [cytoplasm] + H2O [cytoplasm] + hexanesulfonate [periplasm] => ADP [cytoplasm] + H+ [cytoplasm] + hexanesulfonate [cytoplasm] + phosphate [cytoplasm]. hexanesulfonate transport via ABC system, periplasmatic, no gene assigned.
- ATP [cytoplasm] + H2O [cytoplasm] + Hg2+ [cytoplasm] => ADP [cytoplasm] + H+ [cytoplasm] + Hg2+ [periplasm] + phosphate [cytoplasm]. Mercury (Hg+2) ABC transporter, periplasmatic, no gene assigned.
- Hg2+ [extracellular] <=> Hg2+ [periplasm]. Hg2+ diffusion extracellular to periplasm, no gene assigned.
- L-histidine [extracellular] <=> L-histidine [periplasm]. L-histidine diffusion extracellular to periplasm, no gene assigned.
- L-histidine [cytoplasm] <=> L-histidine [periplasm]. Transport of L-Histidine by Y+ Transporter, periplasmatic, no gene assigned.
- ATP [cytoplasm] + H2O [cytoplasm] + L-histidine [periplasm] => ADP [cytoplasm] + H+ [cytoplasm] + L-histidine [cytoplasm] + phosphate [cytoplasm]. L-histidine transport via ABC system, periplasmatic (EC 3.6.3.21), no gene assigned.
- H+ [periplasm] + L-histidine [periplasm] => H+ [cytoplasm] + L-histidine [cytoplasm]. L histidine transport in via proton symport, periplasmatic, no gene assigned.
- Hypoxanthine [extracellular] <=> Hypoxanthine [periplasm]. Hypoxanthine diffusion extracellular to periplasm, no gene assigned.
- Hypoxanthine [periplasm] => Hypoxanthine [cytoplasm]. Hypoxanthine transport irreversible, periplasmatic, no gene assigned.
- H+ [extracellular] <=> H+ [periplasm]. proton diffusion extracellular to periplasm, no gene assigned.
- L-isoleucine [extracellular] <=> L-isoleucine [periplasm]. L-isoleucine diffusion extracellular to periplasm, no gene assigned.
- ATP [cytoplasm] + H2O [cytoplasm] + L-isoleucine [periplasm] => ADP [cytoplasm] + H+ [cytoplasm] + L-isoleucine [cytoplasm] + phosphate [cytoplasm]. L-isoleucine transport via ABC system, periplasmatic, no gene assigned.
- H+ [periplasm] + L-isoleucine [periplasm] <=> H+ [cytoplasm] + L-isoleucine [cytoplasm]. L-isoleucine reversible transport via proton symport, periplasmatic, no gene assigned.
- L-isoleucine [periplasm] + Sodium [periplasm] => L-isoleucine [cytoplasm] + Sodium [cytoplasm]. Transport of L-Isoleucine  via Sodium Symport, periplasmatic, no gene assigned.
- myo-inositol [extracellular] <=> myo-inositol [periplasm]. myo-inositol diffusion extracellular to periplasm, no gene assigned.
- H+ [periplasm] + myo-inositol [periplasm] <=> H+ [cytoplasm] + myo-inositol [cytoplasm]. Transport of Inositol via Proton Symport, periplasmatic, no gene assigned.
- Inosine [extracellular] <=> Inosine [periplasm]. Inosine diffusion extracellular to periplasm, no gene assigned.
- H+ [periplasm] + Inosine [periplasm] <=> H+ [cytoplasm] + Inosine [cytoplasm]. Inosine Transport in via Proton Symport, Reversible, periplasmatic, no gene assigned.
- Isethionic acid [extracellular] <=> Isethionic acid [periplasm]. Isethionic acid diffusion extracellular to periplasm, no gene assigned.
- ATP [cytoplasm] + H2O [cytoplasm] + Isethionic acid [periplasm] => ADP [cytoplasm] + H+ [cytoplasm] + Isethionic acid [cytoplasm] + phosphate [cytoplasm]. isethionate transport via ABC system, periplasmatic, no gene assigned.
- Isoniazid [extracellular] <=> Isoniazid [periplasm]. Isoniazid diffusion extracellular to periplasm, no gene assigned.
- Isoniazid [periplasm] <=> Isoniazid [cytoplasm]. Isoniazid permease, periplasmatic, no gene assigned.
- Kestopentaose (4 fru, 1 glc inulin-type fructo-oligosaccharide) [extracellular] <=> Kestopentaose (4 fru, 1 glc inulin-type fructo-oligosaccharide) [periplasm]. Kestopentaose (4 fru, 1 glc inulin-type fructo-oligosaccharide) diffusion extracellular to periplasm, no gene assigned.
- Kestotetraose (3 fru, 1 glc inulin-type fructo-oligosaccharide) [extracellular] <=> Kestotetraose (3 fru, 1 glc inulin-type fructo-oligosaccharide) [periplasm]. Kestotetraose (3 fru, 1 glc inulin-type fructo-oligosaccharide) diffusion extracellular to periplasm, no gene assigned.
- Kestose (2 fru, 1 glc inulin-type fructo-oligosaccharide) [extracellular] <=> Kestose (2 fru, 1 glc inulin-type fructo-oligosaccharide) [periplasm]. Kestose (2 fru, 1 glc inulin-type fructo-oligosaccharide) diffusion extracellular to periplasm, no gene assigned.
- potassium [extracellular] <=> potassium [periplasm]. potassium diffusion extracellular to periplasm, no gene assigned.
- potassium [periplasm] <=> potassium [cytoplasm]. potassium transport via uniport reversible (facilitated diffusion), periplasmatic, no gene assigned.
- H+ [periplasm] + potassium [cytoplasm] => H+ [cytoplasm] + potassium [periplasm]. potassium proton antiporter irreversible, periplasmatic, no gene assigned.
- Lactulose [extracellular] <=> Lactulose [periplasm]. Lactulose diffusion extracellular to periplasm, no gene assigned.
- H+ [periplasm] + Lactulose [periplasm] <=> H+ [cytoplasm] + Lactulose [cytoplasm]. Lactulose transport via proton symport, periplasmatic, no gene assigned.
- D-lactate [extracellular] <=> D-lactate [periplasm]. D-lactate diffusion extracellular to periplasm, no gene assigned.
- H+ [periplasm] + D-lactate [periplasm] <=> H+ [cytoplasm] + D-lactate [cytoplasm]. D-Lactate Transport via Proton Symport, periplasmatic, no gene assigned.
- L-lactate [extracellular] <=> L-lactate [periplasm]. L-lactate diffusion extracellular to periplasm, no gene assigned.
- H+ [periplasm] + L-lactate [periplasm] <=> H+ [cytoplasm] + L-lactate [cytoplasm]. L-Lactate Reversible Transport via Proton Symport, periplasmatic, no gene assigned.
- Lactose [extracellular] <=> Lactose [periplasm]. Lactose diffusion extracellular to periplasm, no gene assigned.
- ATP [cytoplasm] + H2O [cytoplasm] + Lactose [periplasm] => ADP [cytoplasm] + H+ [cytoplasm] + Lactose [cytoplasm] + phosphate [cytoplasm]. lactose transport via ABC system (import), periplasmatic, no gene assigned.
- H+ [periplasm] + Lactose [periplasm] <=> H+ [cytoplasm] + Lactose [cytoplasm]. Lactose transport via proton symport, periplasmatic, no gene assigned.
- L-cysteate(1-) [extracellular] <=> L-cysteate(1-) [periplasm]. L-cysteate(1-) diffusion extracellular to periplasm, no gene assigned.
- L-cysteate(1-) [periplasm] + ATP [cytoplasm] + H2O [cytoplasm] => L-cysteate(1-) [cytoplasm] + ADP [cytoplasm] + H+ [cytoplasm] + phosphate [cytoplasm]. L-cysteate transport via ABC system, periplasmatic, no gene assigned.
- L-leucine [extracellular] <=> L-leucine [periplasm]. L-leucine diffusion extracellular to periplasm, no gene assigned.
- ATP [cytoplasm] + H2O [cytoplasm] + L-leucine [periplasm] => ADP [cytoplasm] + H+ [cytoplasm] + L-leucine [cytoplasm] + phosphate [cytoplasm]. L-leucine transport via ABC system, periplasmatic, no gene assigned.
- H+ [periplasm] + L-leucine [periplasm] <=> H+ [cytoplasm] + L-leucine [cytoplasm]. L-leucine reversible transport via proton symport, periplasmatic, no gene assigned.
- L-leucine [periplasm] + Sodium [periplasm] => L-leucine [cytoplasm] + Sodium [cytoplasm]. Transport of L-Leucine via Sodium Symport, periplasmatic, no gene assigned.
- Glycodeoxycholic Acid [extracellular] <=> Glycodeoxycholic Acid [periplasm]. Glycodeoxycholic Acid diffusion extracellular to periplasm, no gene assigned.
- Maltohexaose [extracellular] <=> Maltohexaose [periplasm]. Maltohexaose diffusion extracellular to periplasm, no gene assigned.
- ATP [cytoplasm] + H2O [cytoplasm] + Maltohexaose [periplasm] => ADP [cytoplasm] + H+ [cytoplasm] + Maltohexaose [cytoplasm] + phosphate [cytoplasm]. maltohexaose transport via ABC system, periplasmatic, no gene assigned.
- maltotriose [extracellular] <=> maltotriose [periplasm]. maltotriose diffusion extracellular to periplasm, no gene assigned.
- ATP [cytoplasm] + H2O [cytoplasm] + maltotriose [periplasm] => ADP [cytoplasm] + H+ [cytoplasm] + maltotriose [cytoplasm] + phosphate [cytoplasm]. Maltotriose transport via ABC system, periplasmatic (EC 3.6.3), no gene assigned.
- Maltose [extracellular] <=> Maltose [periplasm]. Maltose diffusion extracellular to periplasm, no gene assigned.
- ATP [cytoplasm] + H2O [cytoplasm] + Maltose [periplasm] => ADP [cytoplasm] + H+ [cytoplasm] + Maltose [cytoplasm] + phosphate [cytoplasm]. maltose transport via ABC system, periplasmatic (EC 3.6.3.19), no gene assigned.
- Maltose [periplasm] + Phosphoenolpyruvate [cytoplasm] => Maltose 6-phosphate [cytoplasm] + Pyruvate [cytoplasm]. maltose transport via PEP:Pyr PTS, periplasmatic, no gene assigned.
- L-malate [extracellular] <=> L-malate [periplasm]. (S)-malate(2-) diffusion extracellular to periplasm, no gene assigned.
- L-malate [periplasm] + Sodium [periplasm] <=> L-malate [cytoplasm] + Sodium [cytoplasm]. na1[c]/malate symporter, periplasmatic, no gene assigned.
- H+ [periplasm] + L-malate [periplasm] <=> H+ [cytoplasm] + L-malate [cytoplasm]. L-malate reversible transport via proton symport, periplasmatic, no gene assigned.
- 2 H+ [periplasm] + L-malate [periplasm] => 2 H+ [cytoplasm] + L-malate [cytoplasm]. Malate transport via proton symport (2 H), periplasmatic, no gene assigned.
- D-Mannose 6-phosphate [extracellular] <=> D-Mannose 6-phosphate [periplasm]. D-Mannose 6-phosphate diffusion extracellular to periplasm, no gene assigned.
- D-Mannose 6-phosphate [periplasm] + 2 phosphate [cytoplasm] => D-Mannose 6-phosphate [cytoplasm] + 2 phosphate [periplasm]. Mannose-6-phosphate transport via phosphate antiport, periplasmatic, no gene assigned.
- mannotriose (beta-1,4) [extracellular] <=> mannotriose (beta-1,4) [periplasm]. mannotriose (beta-1,4) diffusion extracellular to periplasm, no gene assigned.
- ATP [cytoplasm] + H2O [cytoplasm] + mannotriose (beta-1,4) [periplasm] => ADP [cytoplasm] + H+ [cytoplasm] + mannotriose (beta-1,4) [cytoplasm] + phosphate [cytoplasm]. mannotriose transport via ABC transporter, periplasmatic, no gene assigned.
- D-Mannose [extracellular] <=> D-Mannose [periplasm]. D-Mannose diffusion extracellular to periplasm, no gene assigned.
- ATP [cytoplasm] + H2O [cytoplasm] + D-Mannose [periplasm] => ADP [cytoplasm] + H+ [cytoplasm] + D-Mannose [cytoplasm] + phosphate [cytoplasm]. mannose transport via ABC transporter, periplasmatic, no gene assigned.
- D-Mannose [periplasm] + Phosphoenolpyruvate [cytoplasm] => D-Mannose 6-phosphate [cytoplasm] + Pyruvate [cytoplasm]. D-mannose transport via PEP:Pyr PTS, periplasmatic, no gene assigned.
- Melibiose [extracellular] <=> Melibiose [periplasm]. Melibiose diffusion extracellular to periplasm, no gene assigned.
- ATP [cytoplasm] + H2O [cytoplasm] + Melibiose [periplasm] => ADP [cytoplasm] + H+ [cytoplasm] + Melibiose [cytoplasm] + phosphate [cytoplasm]. melibiose transport via ABC system (import), periplasmatic, no gene assigned.
- H+ [periplasm] + Melibiose [periplasm] <=> H+ [cytoplasm] + Melibiose [cytoplasm]. Melibiose transport in via symport, reversible, periplasmatic, no gene assigned.

Subsystem: Transport, periplasmatic